adenine and adenosine salvage V in Stanieria cyanosphaera
Subsystem of Stanieria-Cyanosphaera (paromita98/RECONSTRUCTION-OF-GENOME-SCALE-METABOLIC-MODEL), a genome-scale metabolic model of Stanieria cyanosphaera. It holds 13 reactions.

reaction | equation | compartment | EC | gene rule | PMID
Adenosine aminohydrolase | H2O + H+ + Adenosine => NH3 + Inosine | cytosol | 3.5.4.4 | - | -
inosine:phosphate alpha-D-ribosyltransferase | Phosphate + Inosine <=> Ribose 1-phosphate + HYXN | cytosol | 2.4.2.1 | - | -
Deoxyinosine:orthophosphate ribosyltransferase | Phosphate + Deoxyinosine <=> HYXN + deoxyribose-1-phosphate | cytosol | 2.4.2.1 | - | -
Deoxyguanosine:orthophosphate ribosyltransferase | Phosphate + Deoxyguanosine <=> Guanine + deoxyribose-1-phosphate | cytosol | 2.4.2.1 | - | -
guanosine:phosphate alpha-D-ribosyltransferase | Phosphate + Guanosine <=> Ribose 1-phosphate + Guanine | cytosol | 2.4.2.1 | - | -
Adenosine:phosphate alpha-D-ribosyltransferase | Phosphate + Adenosine <=> Adenine + Ribose 1-phosphate | cytosol | 2.4.2.1 | - | -
Deoxyadenosine:orthophosphate ribosyltransferase | Phosphate + Deoxyadenosine <=> Adenine + deoxyribose-1-phosphate | cytosol | 2.4.2.1 | - | -
deoxyuridine:orthophosphate 2-deoxy-D-ribosyltransferase | Phosphate + Deoxyuridine <=> Uracil + deoxyribose-1-phosphate | cytosol | 2.4.2.1 | - | -
purine-nucleoside:phosphate ribosyltransferase | Phosphate + Nebularine <=> Ribose 1-phosphate + Purine | cytosol | 2.4.2.1 | - | -
N-Ribosylnicotinamide:orthophosphate ribosyltransferase | Phosphate + N-Ribosylnicotinamide => H+ + Ribose 1-phosphate + Nicotinamide | cytosol | 2.4.2.1 | - | -
Nicotinate D-ribonucleoside:orthophosphate ribosyltransferase | Phosphate + Nicotinate D-ribonucleoside => H+ + Ribose 1-phosphate + Niacin | cytosol | 2.4.2.1 | - | -
Xanthosine:orthophosphate ribosyltransferase | Phosphate + Xanthosine => Ribose 1-phosphate + XAN | cytosol | 2.4.2.1 | - | -
Deoxyadenosine aminohydrolase | H2O + H+ + Deoxyadenosine => NH3 + Deoxyinosine | cytosol | 3.5.4.4 | - | -